# Cardiolipin Biosynthesis CL(14:1(9Z)/16:1(9Z)/16:1(11Z)/16:1(11Z)) (PW011183)

Organism: Saccharomyces cerevisiae S288C
Source: YMDB

## Proteins
Probable 1-acyl-sn-glycerol-3-phosphate acyltransferase (SLC1, YDL052C, P33333); Glycerol-3-phosphate O-acyltransferase 1 (GPT1, YBL011W, P32784); Glycerol-3-phosphate O-acyltransferase 2 (GPT2, YKR067W, P36148); Lysophospholipid acyltransferase (ALE1, YOR175C, Q08548); CDP-diacylglycerol--glycerol-3-phosphate 3-phosphatidyltransferase (PGS1, YCL004W, P25578); Phosphatidate cytidylyltransferase (CDS1, YBR029C, P38221); Cardiolipin synthase (CRD1, YDL142C, Q07560); Lipase 5 (TGL5, YOR081C, Q12043); Lipase 4 (TGL4, YKR089C, P36165); Phosphatidylglycerophosphatase GEP4, mitochondrial (GEP4, YHR100C, P38812); Taz1p (N1NWI7); Cld1p (N1P9W4); Mitochondrial distribution and morphology protein 35 (MDM35, YKL053C-A, O60200); Mitochondrial distribution and morphology protein 10 (MDM10, YAL010C, P18409); Maintenance of mitochondrial morphology protein 1 (MMM1, YLL006W, P41800); Mitochondrial distribution and morphology protein 34 (MDM34, YGL219C, P53083); Phosphatidate cytidylyltransferase, mitochondrial (TAM41, YGR046W, P53230); Protein UPS1, mitochondrial (UPS1, YLR193C, Q05776); Lysophosphatidic acid:oleoyl-CoA acyltransferase 1 (LOA1, YPR139C, Q06508); Mitochondrial distribution and morphology protein 12 (MDM12, YOL009C, Q92328)

## Metabolites
Coenzyme A; Glycerol 3-phosphate; Pyrophosphate; LPA(16:0/0:0); Cytidine triphosphate; Palmityl-CoA; Dihydroxyacetone phosphate; Cytidine monophosphate; NADPH; NADP; hexadec-2-enoyl-CoA; palmitoyl-CoA; hydron; water; phosphate; PA(16:0/16:1(9Z)); CL(14:1(9Z)/16:1(9Z)/16:1(11Z)/16:1(11Z)); 1-MLCL(0:0/16:0/16:0/16:0); 2-MLCL(16:0/16:0/16:0/0:0); CDP-DG(14:1(9Z)/16:1(9Z)); CDP-DG(16:1(11Z)/16:1(11Z)); PA(14:1(9Z)/16:1(9Z)); PGP(14:1(9Z)/16:1(9Z)); PG(14:1(9Z)/16:1(9Z)); Glycerone phosphate

## Reactions of these enzymes among the pathway's metabolites
1. PA(14:1(9Z)/16:1(9Z)) + Hydrogen Ion + Cytidine triphosphate => Pyrophosphate + CDP-DG(14:1(9Z)/16:1(9Z)); enzyme: Phosphatidate cytidylyltransferase (CDS1), Phosphatidate cytidylyltransferase, mitochondrial (TAM41)
2. CDP-DG(14:1(9Z)/16:1(9Z)) + Glycerol 3-phosphate => PGP(14:1(9Z)/16:1(9Z)) + Hydrogen Ion + Cytidine monophosphate; enzyme: CDP-diacylglycerol--glycerol-3-phosphate 3-phosphatidyltransferase (PGS1)
3. PGP(14:1(9Z)/16:1(9Z)) + Water => Phosphate + PG(14:1(9Z)/16:1(9Z)); enzyme: Phosphatidylglycerophosphatase GEP4, mitochondrial (GEP4)
4. PG(14:1(9Z)/16:1(9Z)) + CDP-DG(16:1(11Z)/16:1(11Z)) => Cytidine monophosphate + Hydrogen Ion + CL(14:1(9Z)/16:1(9Z)/16:1(11Z)/16:1(11Z)); enzyme: Cardiolipin synthase (CRD1)
5. CL(14:1(9Z)/16:1(9Z)/16:1(11Z)/16:1(11Z)) => 1-MLCL(0:0/16:0/16:0/16:0); enzyme: Cld1p (N1P9W4)
6. 2-MLCL(16:0/16:0/16:0/0:0) => CL(14:1(9Z)/16:1(9Z)/16:1(11Z)/16:1(11Z)); enzyme: Taz1p (N1NWI7)